A KEGG organism pathway
Organism: Aeromonas veronii TH0426 (Prokaryotes > Bacteria > other Gammaproteobacteria > Aeromonas)
The steps and any description are KEGG's general ones. This genome's genes are matched to them by orthology.

Reaction sequence 1
1) Pyruvate => (S)-2-Acetolactate. (S)-2-Acetolactate + CO2 <=> 2 Pyruvate (R00226, EC 2.2.1.6). Catalysed by acetolactate synthase I/II/III large subunit: AMS64_17810, AMS64_19665, AMS64_22495; acetolactate synthase I/III small subunit: ilvH (AMS64_19660); acetolactate synthase II small subunit: AMS64_22490.
2) (S)-2-Acetolactate <=> 3-Hydroxy-3-methyl-2-oxobutanoic acid (R05071, EC 1.1.1.86). Catalysed by ketol-acid reductoisomerase: AMS64_01010.
3) 3-Hydroxy-3-methyl-2-oxobutanoic acid => (R)-2,3-Dihydroxy-3-methylbutanoate. (R)-2,3-Dihydroxy-3-methylbutanoate + NADP+ <=> 3-Hydroxy-3-methyl-2-oxobutanoic acid + NADPH + H+ (R04440, EC 1.1.1.86). Catalysed by ketol-acid reductoisomerase: AMS64_01010.
  Alternative to steps 2-3: (S)-2-Acetolactate => (R)-2,3-Dihydroxy-3-methylbutanoate. (R)-2,3-Dihydroxy-3-methylbutanoate + NADP+ <=> (S)-2-Acetolactate + NADPH + H+ (R04439, EC 1.1.1.86). Catalysed by ketol-acid reductoisomerase: AMS64_01010.
4) (R)-2,3-Dihydroxy-3-methylbutanoate => 3-Methyl-2-oxobutanoic acid. (R)-2,3-Dihydroxy-3-methylbutanoate <=> 3-Methyl-2-oxobutanoic acid + H2O (R04441, EC 4.2.1.9). Catalysed by dihydroxy-acid dehydratase: AMS64_22480.
5) 3-Methyl-2-oxobutanoic acid <=> L-Valine. L-Valine + 2-Oxoglutarate <=> 3-Methyl-2-oxobutanoic acid + L-Glutamate (R01214, EC 2.6.1.42). Catalysed by branched-chain amino acid aminotransferase: AMS64_22485.
6) New starting compound: 2-Oxobutanoate => (S)-2-Aceto-2-hydroxybutanoate. Pyruvate + 2-Oxobutanoate <=> (S)-2-Aceto-2-hydroxybutanoate + CO2 (R08648, EC 2.2.1.6). Catalysed by acetolactate synthase I/II/III large subunit: AMS64_17810, AMS64_19665, AMS64_22495; acetolactate synthase I/III small subunit: ilvH; acetolactate synthase II small subunit: AMS64_22490.
7) (S)-2-Aceto-2-hydroxybutanoate <=> (R)-3-Hydroxy-3-methyl-2-oxopentanoate (R05069, EC 1.1.1.86). Catalysed by ketol-acid reductoisomerase: AMS64_01010.
8) (R)-3-Hydroxy-3-methyl-2-oxopentanoate => (R)-2,3-Dihydroxy-3-methylpentanoate. (R)-2,3-Dihydroxy-3-methylpentanoate + NADP+ <=> (R)-3-Hydroxy-3-methyl-2-oxopentanoate + NADPH + H+ (R05068, EC 1.1.1.86). Catalysed by ketol-acid reductoisomerase: AMS64_01010.
9) (R)-2,3-Dihydroxy-3-methylpentanoate => (S)-3-Methyl-2-oxopentanoic acid. (R)-2,3-Dihydroxy-3-methylpentanoate <=> (S)-3-Methyl-2-oxopentanoic acid + H2O (R05070, EC 4.2.1.9). Catalysed by dihydroxy-acid dehydratase: AMS64_22480.
10) (S)-3-Methyl-2-oxopentanoic acid <=> L-Isoleucine. L-Isoleucine + 2-Oxoglutarate <=> (S)-3-Methyl-2-oxopentanoic acid + L-Glutamate (R02199, EC 2.6.1.42). Catalysed by branched-chain amino acid aminotransferase: AMS64_22485.

Reaction sequence 2
1) Oxaloacetate + Acetyl-CoA => Citrate. Citrate + CoA <=> Acetyl-CoA + H2O + Oxaloacetate (R00351, EC 2.3.3.1, 2.3.3.5). Catalysed by citrate synthase: gltA (AMS64_08240); 2-methylcitrate synthase: AMS64_09710.
2) Citrate => Isocitrate. Citrate <=> cis-Aconitate + H2O (R01325, EC 4.2.1.3). Catalysed by aconitate hydratase 2 / 2-methylisocitrate dehydratase: AMS64_03380. Then: Isocitrate <=> cis-Aconitate + H2O (R01900, EC 4.2.1.3). Catalysed by aconitate hydratase 2 / 2-methylisocitrate dehydratase: AMS64_03380. Alternatively: Citrate <=> Isocitrate (R01324, EC 4.2.1.3). Catalysed by aconitate hydratase 2 / 2-methylisocitrate dehydratase: AMS64_03380.
3) Isocitrate => 2-Oxoglutarate. Isocitrate + NADP+ <=> Oxalosuccinate + NADPH + H+ (R01899, EC 1.1.1.42). Catalysed by isocitrate dehydrogenase: AMS64_12855. Then: Oxalosuccinate <=> 2-Oxoglutarate + CO2 (R00268, EC 1.1.1.42). Catalysed by isocitrate dehydrogenase: AMS64_12855. Alternatively: Isocitrate + NADP+ <=> 2-Oxoglutarate + CO2 + NADPH + H+ (R00267, EC 1.1.1.42). Catalysed by isocitrate dehydrogenase: AMS64_12855. Alternatively: Isocitrate + NAD+ <=> 2-Oxoglutarate + CO2 + NADH + H+ (R00709, EC 1.1.1.41). Catalysed by isocitrate dehydrogenase (NAD+): AMS64_18150.

Reaction sequence 3
1) L-Glutamate => N-Acetyl-L-glutamate. Acetyl-CoA + L-Glutamate <=> CoA + N-Acetyl-L-glutamate (R00259, EC 2.3.1.1). Catalysed by amino-acid N-acetyltransferase: AMS64_11450.
2) N-Acetyl-L-glutamate => N-Acetyl-L-glutamate 5-phosphate. ATP + N-Acetyl-L-glutamate <=> ADP + N-Acetyl-L-glutamate 5-phosphate (R02649, EC 2.7.2.8). Catalysed by acetylglutamate kinase: AMS64_03500.
3) N-Acetyl-L-glutamate 5-phosphate => N-Acetyl-L-glutamate 5-semialdehyde. N-Acetyl-L-glutamate 5-semialdehyde + Orthophosphate + NADP+ <=> N-Acetyl-L-glutamate 5-phosphate + NADPH + H+ (R03443, EC 1.2.1.38). Catalysed by N-acetyl-gamma-glutamyl-phosphate reductase: AMS64_03505.
4) N-Acetyl-L-glutamate 5-semialdehyde => N-Acetylornithine. N-Acetylornithine + 2-Oxoglutarate <=> N-Acetyl-L-glutamate 5-semialdehyde + L-Glutamate (R02283, EC 2.6.1.11). Catalysed by acetylornithine/N-succinyldiaminopimelate aminotransferase: AMS64_06640.
5) N-Acetylornithine => L-Ornithine. N-Acetylornithine + H2O <=> Acetate + L-Ornithine (R00669, EC 3.5.1.16). Catalysed by acetylornithine deacetylase: AMS64_03510.

Reaction sequence 4
1) 3-Methyl-2-oxobutanoic acid + Acetyl-CoA => alpha-Isopropylmalate. alpha-Isopropylmalate + CoA <=> Acetyl-CoA + 3-Methyl-2-oxobutanoic acid + H2O (R01213, EC 2.3.3.13). Catalysed by 2-isopropylmalate synthase: AMS64_19685.
2) alpha-Isopropylmalate => (2R,3S)-3-Isopropylmalate. alpha-Isopropylmalate <=> 2-Isopropylmaleate + H2O (R03968, EC 4.2.1.33). Catalysed by 3-isopropylmalate/(R)-2-methylmalate dehydratase large subunit: AMS64_19695; 3-isopropylmalate/(R)-2-methylmalate dehydratase small subunit: leuD (AMS64_19700). Then: (2R,3S)-3-Isopropylmalate <=> 2-Isopropylmaleate + H2O (R04001, EC 4.2.1.33). Catalysed by 3-isopropylmalate/(R)-2-methylmalate dehydratase large subunit: AMS64_19695; 3-isopropylmalate/(R)-2-methylmalate dehydratase small subunit: leuD.
3) (2R,3S)-3-Isopropylmalate => 4-Methyl-2-oxopentanoate. (2R,3S)-3-Isopropylmalate + NAD+ <=> (2S)-2-Isopropyl-3-oxosuccinate + NADH + H+ (R04426, EC 1.1.1.85). Catalysed by 3-isopropylmalate dehydrogenase: AMS64_19690. Then: 4-Methyl-2-oxopentanoate + CO2 <=> (2S)-2-Isopropyl-3-oxosuccinate (R01652). Non-enzymatic.

Reaction sequence 5
1) Pyruvate + Thiamin diphosphate => 2-(alpha-Hydroxyethyl)thiamine diphosphate. Pyruvate + Thiamin diphosphate <=> 2-(alpha-Hydroxyethyl)thiamine diphosphate + CO2 (R00014, EC 1.2.4.1, 2.2.1.6). Catalysed by pyruvate dehydrogenase E1 component: aceE (AMS64_03350); acetolactate synthase I/II/III large subunit: AMS64_17810, AMS64_19665, AMS64_22495; acetolactate synthase I/III small subunit: ilvH; acetolactate synthase II small subunit: AMS64_22490.
2) 2-(alpha-Hydroxyethyl)thiamine diphosphate + Enzyme N6-(lipoyl)lysine <=> [Dihydrolipoyllysine-residue acetyltransferase] S-acetyldihydrolipoyllysine + Thiamin diphosphate (R03270, EC 1.2.4.1). Catalysed by pyruvate dehydrogenase E1 component: aceE.
3) [Dihydrolipoyllysine-residue acetyltransferase] S-acetyldihydrolipoyllysine => Acetyl-CoA + Enzyme N6-(dihydrolipoyl)lysine. Acetyl-CoA + Enzyme N6-(dihydrolipoyl)lysine <=> CoA + [Dihydrolipoyllysine-residue acetyltransferase] S-acetyldihydrolipoyllysine (R02569, EC 2.3.1.12). Catalysed by pyruvate dehydrogenase E2 component (dihydrolipoyllysine-residue acetyltransferase): aceF (AMS64_03355).
  Alternative to steps 1-3: Pyruvate => Acetyl-CoA. Pyruvate + CoA + NAD+ <=> Acetyl-CoA + CO2 + NADH + H+ (R00209, EC 1.2.1.104). Catalysed by pyruvate dehydrogenase E1 component: aceE; dihydrolipoyl dehydrogenase: AMS64_03360; pyruvate dehydrogenase E2 component (dihydrolipoyllysine-residue acetyltransferase): aceF. Alternatively: 2 Reduced ferredoxin + Acetyl-CoA + CO2 + 2 H+ <=> 2 Oxidized ferredoxin + Pyruvate + CoA (R01196, EC 1.2.7.1). Catalysed by pyruvate-ferredoxin/flavodoxin oxidoreductase: AMS64_16210. Alternatively: Pyruvate + CoA + Oxidized flavodoxin <=> Acetyl-CoA + CO2 + Reduced flavodoxin (R10866, EC 1.2.8.1). Catalysed by pyruvate-ferredoxin/flavodoxin oxidoreductase: AMS64_16210.
4) Enzyme N6-(dihydrolipoyl)lysine => Enzyme N6-(lipoyl)lysine. Enzyme N6-(dihydrolipoyl)lysine + NAD+ <=> Enzyme N6-(lipoyl)lysine + NADH + H+ (R07618, EC 1.8.1.4). Catalysed by dihydrolipoyl dehydrogenase: AMS64_03360.

Reaction sequence 6 (genes listed for only part of it)
1) Pyruvate => (R)-2-Methylmalate. Reaction R07399. No gene is listed for this step.
2) (R)-2-Methylmalate => 2-Methylmaleate. (R)-2-Methylmalate <=> 2-Methylmaleate + H2O (R03896, EC 4.2.1.35). Catalysed by 3-isopropylmalate/(R)-2-methylmalate dehydratase large subunit: AMS64_19695; 3-isopropylmalate/(R)-2-methylmalate dehydratase small subunit: leuD.
3) 2-Methylmaleate => D-erythro-3-Methylmalate. 2-Methylmaleate + H2O <=> D-erythro-3-Methylmalate (R03898, EC 4.2.1.35). Catalysed by 3-isopropylmalate/(R)-2-methylmalate dehydratase large subunit: AMS64_19695; 3-isopropylmalate/(R)-2-methylmalate dehydratase small subunit: leuD.
4) D-erythro-3-Methylmalate => 2-Oxobutanoate. 2-Oxobutanoate + CO2 + NADH + H+ <=> D-erythro-3-Methylmalate + NAD+ (R00994, EC 1.1.1.85). Catalysed by 3-isopropylmalate dehydrogenase: AMS64_19690.

Further reactions
  L-Aspartate => 4-Phospho-L-aspartate. ATP + L-Aspartate <=> ADP + 4-Phospho-L-aspartate (R00480, EC 2.7.2.4). Catalysed by aspartate kinase: AMS64_03585, AMS64_11455.
  4-Phospho-L-aspartate => L-Aspartate 4-semialdehyde. L-Aspartate 4-semialdehyde + Orthophosphate + NADP+ <=> 4-Phospho-L-aspartate + NADPH + H+ (R02291, EC 1.2.1.11). Catalysed by aspartate-semialdehyde dehydrogenase: AMS64_10200, AMS64_11535.
  2-Oxoglutarate <=> L-Glutamate. L-Alanine + 2-Oxoglutarate <=> Pyruvate + L-Glutamate (R00258, EC 2.6.1.2). Catalysed by alanine-synthesizing transaminase: AMS64_13260.
  Links 2-Oxoglutarate + L-Phenylalanine and L-Glutamate + Phenylpyruvate. L-Phenylalanine + 2-Oxoglutarate <=> Phenylpyruvate + L-Glutamate (R00694, EC 2.6.1.1). Catalysed by aspartate aminotransferase: AMS64_12375.
  Links 2-Oxoglutarate + L-Tyrosine and L-Glutamate + 3-(4-Hydroxyphenyl)pyruvate. L-Tyrosine + 2-Oxoglutarate <=> 3-(4-Hydroxyphenyl)pyruvate + L-Glutamate (R00734, EC 2.6.1.1). Catalysed by aspartate aminotransferase: AMS64_12375.
  2-Oxoglutarate => Succinyl-CoA. 2-Oxoglutarate + CoA + NAD+ <=> Succinyl-CoA + CO2 + NADH + H+ (R08549, EC 1.2.1.105). Catalysed by 2-oxoglutarate dehydrogenase E1 component: AMS64_08265; dihydrolipoyl dehydrogenase: AMS64_03360; 2-oxoglutarate dehydrogenase E2 component (dihydrolipoamide succinyltransferase): AMS64_08270.
  2-Oxoadipate => Glutaryl-CoA. 2-Oxoadipate + CoA + NAD+ <=> Glutaryl-CoA + CO2 + NADH + H+ (R01933, EC 1.2.1.-). Catalysed by dihydrolipoyl dehydrogenase: AMS64_03360; 2-oxoglutarate dehydrogenase E2 component (dihydrolipoamide succinyltransferase): AMS64_08270.
  2-Oxoadipate <=> L-2-Aminoadipate. L-2-Aminoadipate + 2-Oxoglutarate <=> 2-Oxoadipate + L-Glutamate (R01939, EC 2.6.1.39). Catalysed by 2-aminoadipate transaminase: AMS64_06010.
  (S)-2-Acetolactate => (R)-Acetoin. (S)-2-Acetolactate <=> (R)-Acetoin + CO2 (R02948, EC 4.1.1.5). Catalysed by acetolactate decarboxylase: AMS64_17815.
  3-Methyl-2-oxobutanoic acid => 2-Methylpropanoyl-CoA. 3-Methyl-2-oxobutanoic acid + CoA + NAD+ <=> 2-Methylpropanoyl-CoA + CO2 + NADH + H+ (R01210, EC 1.2.1.25). Catalysed by 2-oxoisovalerate dehydrogenase E1 component subunit alpha: AMS64_15925; 2-oxoisovalerate dehydrogenase E1 component subunit beta: AMS64_15920; dihydrolipoyl dehydrogenase: AMS64_03360; 2-oxoisovalerate dehydrogenase E2 component (dihydrolipoyl transacylase): AMS64_15915.
  2-Oxobutanoate <=> (S)-2-Aminobutanoate. (S)-2-Aminobutanoate + 2-Oxoglutarate <=> 2-Oxobutanoate + L-Glutamate (R10991, EC 2.6.1.42). Catalysed by branched-chain amino acid aminotransferase: AMS64_22485.
  (S)-3-Methyl-2-oxopentanoic acid => (S)-2-Methylbutanoyl-CoA. (S)-3-Methyl-2-oxopentanoic acid + CoA + NAD+ <=> (S)-2-Methylbutanoyl-CoA + CO2 + NADH + H+ (R03171, EC 1.2.1.25). Catalysed by 2-oxoisovalerate dehydrogenase E1 component subunit alpha: AMS64_15925; 2-oxoisovalerate dehydrogenase E1 component subunit beta: AMS64_15920; dihydrolipoyl dehydrogenase: AMS64_03360; 2-oxoisovalerate dehydrogenase E2 component (dihydrolipoyl transacylase): AMS64_15915.
  Oxaloacetate <=> L-Aspartate. L-Aspartate + 2-Oxoglutarate <=> Oxaloacetate + L-Glutamate (R00355, EC 2.6.1.1). Catalysed by aspartate aminotransferase: AMS64_12375.
  alpha-Isopropylmalate => (2R,3S)-3-Isopropylmalate. (2R,3S)-3-Isopropylmalate <=> alpha-Isopropylmalate (R10170, EC 4.2.1.33). Catalysed by 3-isopropylmalate/(R)-2-methylmalate dehydratase large subunit: AMS64_19695; 3-isopropylmalate/(R)-2-methylmalate dehydratase small subunit: leuD.
  (2R,3S)-3-Isopropylmalate => 4-Methyl-2-oxopentanoate. (2R,3S)-3-Isopropylmalate + NAD+ <=> 4-Methyl-2-oxopentanoate + CO2 + NADH + H+ (R10052, EC 1.1.1.85). Catalysed by 3-isopropylmalate dehydrogenase: AMS64_19690.
  4-Methyl-2-oxopentanoate <=> L-Leucine. L-Leucine + 2-Oxoglutarate <=> 4-Methyl-2-oxopentanoate + L-Glutamate (R01090, EC 2.6.1.42). Catalysed by branched-chain amino acid aminotransferase: AMS64_22485.
  4-Methyl-2-oxopentanoate => 3-Methylbutanoyl-CoA. 4-Methyl-2-oxopentanoate + CoA + NAD+ <=> 3-Methylbutanoyl-CoA + CO2 + NADH + H+ (R01651, EC 1.2.1.25). Catalysed by 2-oxoisovalerate dehydrogenase E1 component subunit alpha: AMS64_15925; 2-oxoisovalerate dehydrogenase E1 component subunit beta: AMS64_15920; dihydrolipoyl dehydrogenase: AMS64_03360; 2-oxoisovalerate dehydrogenase E2 component (dihydrolipoyl transacylase): AMS64_15915.
  L-Alanine <=> Pyruvate. L-Alanine + Glyoxylate <=> Pyruvate + Glycine (R00369, EC 2.6.1.-). Catalysed by 2-aminoadipate transaminase: AMS64_06010.
  2-(2'-Methylthio)ethylmalic acid <=> 3-(2'-Methylthio)ethylmalic acid (R08620, EC 4.2.1.170). Catalysed by 3-isopropylmalate/(R)-2-methylmalate dehydratase large subunit: AMS64_19695.
  Links 2-Oxo-5-methylthiopentanoic acid and Homomethionine. 2-Oxo-5-methylthiopentanoic acid + L-Amino acid <=> Homomethionine + 2-Oxo acid (R08622, EC 2.6.1.-). Catalysed by branched-chain amino acid aminotransferase: AMS64_22485.
  2-(3'-Methylthio)propylmalic acid <=> 3-(3'-Methylthio)propylmalic acid (R08624, EC 4.2.1.170). Catalysed by 3-isopropylmalate/(R)-2-methylmalate dehydratase large subunit: AMS64_19695.
  Links 2-Oxo-6-methylthiohexanoic acid and Dihomomethionine. 2-Oxo-6-methylthiohexanoic acid + L-Amino acid <=> Dihomomethionine + 2-Oxo acid (R08626, EC 2.6.1.-). Catalysed by branched-chain amino acid aminotransferase: AMS64_22485.
  2-(4'-Methylthio)butylmalic acid <=> 3-(4'-Methylthio)butylmalic acid (R08628, EC 4.2.1.170). Catalysed by 3-isopropylmalate/(R)-2-methylmalate dehydratase large subunit: AMS64_19695.
  2-(5'-Methylthio)pentylmalic acid <=> 3-(5'-Methylthio)pentylmalic acid (R08634, EC 4.2.1.170). Catalysed by 3-isopropylmalate/(R)-2-methylmalate dehydratase large subunit: AMS64_19695.
  2-(6'-Methylthio)hexylmalic acid <=> 3-(6'-Methylthio)hexylmalic acid (R08641, EC 4.2.1.170). Catalysed by 3-isopropylmalate/(R)-2-methylmalate dehydratase large subunit: AMS64_19695.
  2-(7'-Methylthio)heptylmalic acid <=> 3-(7'-Methylthio)heptylmalic acid (R08645, EC 4.2.1.170). Catalysed by 3-isopropylmalate/(R)-2-methylmalate dehydratase large subunit: AMS64_19695.

Name of this pathway: 2-Oxocarboxylic acid metabolism - Aeromonas veronii TH0426
KEGG pathway avo01210
Class: Pathway map

Modules complete in this genome
  Valine/isoleucine biosynthesis, pyruvate => valine / 2-oxobutanoate => isoleucine (M00019)
  Ornithine biosynthesis, glutamate => ornithine (M00028)
  Citrate cycle, first carbon oxidation, oxaloacetate => 2-oxoglutarate (M00010)
  Citrate cycle, second carbon oxidation, 2-oxoglutarate => oxaloacetate (M00011)
  Leucine biosynthesis, 2-oxoisovalerate => 2-oxoisocaproate (M00432)
  Pyruvate oxidation, pyruvate => acetyl-CoA (M00307)
